Carbon metabolism - Escherichia coli BL21-Gold(DE3)pLysS AG
KEGG pathway ebd01200
Organism: Escherichia coli BL21-Gold(DE3)pLysS AG (Prokaryotes > Bacteria > Enterobacteria > Escherichia)
Derived from the reference map by orthology, which does not show that the pathway is active here.
Class: Pathway map

Carbon metabolism is the most basic aspect of life. This map presents an overall view of central carbon metabolism, where the number of carbons is shown for each compound denoted by a circle, excluding a cofactor (CoA, CoM, THF, or THMPT) that is replaced by an asterisk. The map contains carbon utilization pathways of glycolysis (map00010), pentose phosphate pathway (map00030), and citrate cycle (map00020), and six known carbon fixation pathways (map00710 and map00720) as well as some pathways of methane metabolism (map00680). The six carbon fixation pathways are: (1) reductive pentose phosphate cycle (Calvin cycle) in plants and cyanobacteria that perform oxygenic photosynthesis, (2) reductive citrate cycle in photosynthetic green sulfur bacteria and some chemolithoautotrophs, (3) 3-hydroxypropionate bi-cycle in photosynthetic green nonsulfur bacteria, two variants of 4-hydroxybutyrate pathways in Crenarchaeota called (4) hydroxypropionate-hydroxybutyrate cycle and (5) dicarboxylate-hydroxybutyrate cycle, and (6) reductive acetyl-CoA pathway in methanogenic bacteria.

[Glycolysis (Embden-Meyerhof pathway), glucose => pyruvate (module M00001, complete in this genome)]
1. alpha-D-Glucose => alpha-D-Glucose 6-phosphate. ATP + alpha-D-Glucose <=> ADP + alpha-D-Glucose 6-phosphate (R01786, EC 2.7.1.2). Catalysed by glucokinase: ECBD_1284.
2. alpha-D-Glucose 6-phosphate <=> D-Fructose 6-phosphate (R13199, EC 5.3.1.9). Catalysed by glucose-6-phosphate isomerase: ECBD_4012.
3. D-Fructose 6-phosphate => D-Fructose 1,6-bisphosphate. ATP + D-Fructose 6-phosphate <=> ADP + D-Fructose 1,6-bisphosphate (R00756, EC 2.7.1.11). Catalysed by 6-phosphofructokinase 1: ECBD_4108; 6-phosphofructokinase 2: ECBD_1922.
4. D-Fructose 1,6-bisphosphate <=> Glycerone phosphate + D-Glyceraldehyde 3-phosphate (R01068, EC 4.1.2.13). Catalysed by fructose-bisphosphate aldolase, class II: ECBD_0813; fructose-bisphosphate aldolase, class I: ECBD_1560.
5. Glycerone phosphate <=> D-Glyceraldehyde 3-phosphate. D-Glyceraldehyde 3-phosphate <=> Glycerone phosphate (R01015, EC 5.3.1.1). Catalysed by triosephosphate isomerase (TIM): ECBD_4105.
6. D-Glyceraldehyde 3-phosphate <=> 3-Phospho-D-glyceroyl phosphate. D-Glyceraldehyde 3-phosphate + Orthophosphate + NAD+ <=> 3-Phospho-D-glyceroyl phosphate + NADH + H+ (R01061, EC 1.2.1.12). Catalysed by glyceraldehyde 3-phosphate dehydrogenase (phosphorylating): ECBD_1865, ECBD_2224.
7. 3-Phospho-D-glyceroyl phosphate <=> 3-Phospho-D-glycerate. ATP + 3-Phospho-D-glycerate <=> ADP + 3-Phospho-D-glyceroyl phosphate (R01512, EC 2.7.2.3). Catalysed by phosphoglycerate kinase: ECBD_0812.
8. 3-Phospho-D-glycerate <=> 2-Phospho-D-glycerate. 2-Phospho-D-glycerate <=> 3-Phospho-D-glycerate (R01518, EC 5.4.2.11, 5.4.2.12). Catalysed by 2,3-bisphosphoglycerate-dependent phosphoglycerate mutase: ECBD_2912; 2,3-bisphosphoglycerate-independent phosphoglycerate mutase: ECBD_0113; 2,3-bisphosphoglycerate-dependent phosphoglycerate mutase: ECBD_3625.
9. 2-Phospho-D-glycerate <=> Phosphoenolpyruvate. 2-Phospho-D-glycerate <=> Phosphoenolpyruvate + H2O (R00658, EC 4.2.1.11). Catalysed by enolase 1/2/3: ECBD_0950.
10. Phosphoenolpyruvate => Pyruvate. ATP + Pyruvate <=> ADP + Phosphoenolpyruvate (R00200, EC 2.7.1.40). Catalysed by pyruvate kinase: ECBD_1784, ECBD_1969.

[Citrate cycle (TCA cycle, Krebs cycle) (module M00009, complete in this genome)]
1. Acetyl-CoA + Oxaloacetate <=> Citrate. Citrate + CoA <=> Acetyl-CoA + H2O + Oxaloacetate (R00351, EC 2.3.3.1, 2.3.3.5). Catalysed by citrate synthase: ECBD_2941; 2-methylcitrate synthase: ECBD_3324.
2. Citrate => Isocitrate. Citrate <=> cis-Aconitate + H2O (R01325, EC 4.2.1.3). Catalysed by aconitate hydratase 2 / 2-methylisocitrate dehydratase: ECBD_3501; aconitate hydratase A / 2-methylisocitrate dehydratase: ECBD_2343. Then: Isocitrate <=> cis-Aconitate + H2O (R01900, EC 4.2.1.3). Catalysed by aconitate hydratase 2 / 2-methylisocitrate dehydratase: ECBD_3501; aconitate hydratase A / 2-methylisocitrate dehydratase: ECBD_2343. Alternatively: Citrate <=> Isocitrate (R01324, EC 4.2.1.3). Catalysed by aconitate hydratase 2 / 2-methylisocitrate dehydratase: ECBD_3501; aconitate hydratase A / 2-methylisocitrate dehydratase: ECBD_2343.
3. Isocitrate => 2-Oxoglutarate. Isocitrate + NADP+ <=> Oxalosuccinate + NADPH + H+ (R01899, EC 1.1.1.42). Catalysed by isocitrate dehydrogenase: ECBD_2463. Then: Oxalosuccinate <=> 2-Oxoglutarate + CO2 (R00268, EC 1.1.1.42). Catalysed by isocitrate dehydrogenase: ECBD_2463. Alternatively: Isocitrate + NADP+ <=> 2-Oxoglutarate + CO2 + NADPH + H+ (R00267, EC 1.1.1.42). Catalysed by isocitrate dehydrogenase: ECBD_2463.
4. 2-Oxoglutarate + Enzyme N6-(lipoyl)lysine => [Dihydrolipoyllysine-residue succinyltransferase] S-succinyldihydrolipoyllysine. 2-Oxoglutarate + Thiamin diphosphate <=> 3-Carboxy-1-hydroxypropyl-ThPP + CO2 (R00621, EC 1.2.4.2). Catalysed by 2-oxoglutarate dehydrogenase E1 component: ECBD_2935. Then: 3-Carboxy-1-hydroxypropyl-ThPP + Enzyme N6-(lipoyl)lysine <=> [Dihydrolipoyllysine-residue succinyltransferase] S-succinyldihydrolipoyllysine + Thiamin diphosphate (R03316, EC 1.2.4.2). Catalysed by 2-oxoglutarate dehydrogenase E1 component: ECBD_2935. Alternatively: 2-Oxoglutarate + Enzyme N6-(lipoyl)lysine <=> [Dihydrolipoyllysine-residue succinyltransferase] S-succinyldihydrolipoyllysine + CO2 (R01700, EC 1.2.4.2). Catalysed by 2-oxoglutarate dehydrogenase E1 component: ECBD_2935.
5. [Dihydrolipoyllysine-residue succinyltransferase] S-succinyldihydrolipoyllysine => Succinyl-CoA + Enzyme N6-(dihydrolipoyl)lysine. Succinyl-CoA + Enzyme N6-(dihydrolipoyl)lysine <=> CoA + [Dihydrolipoyllysine-residue succinyltransferase] S-succinyldihydrolipoyllysine (R02570, EC 2.3.1.61). Catalysed by 2-oxoglutarate dehydrogenase E2 component (dihydrolipoamide succinyltransferase): ECBD_2934.
6. Enzyme N6-(dihydrolipoyl)lysine => Enzyme N6-(lipoyl)lysine. Enzyme N6-(dihydrolipoyl)lysine + NAD+ <=> Enzyme N6-(lipoyl)lysine + NADH + H+ (R07618, EC 1.8.1.4). Catalysed by dihydrolipoyl dehydrogenase: ECBD_3503.
7. Succinyl-CoA <=> Succinate. ATP + Succinate + CoA <=> ADP + Orthophosphate + Succinyl-CoA (R00405, EC 6.2.1.5). Catalysed by succinyl-CoA synthetase alpha subunit: ECBD_2932; succinyl-CoA synthetase beta subunit: ECBD_2933.
8. Succinate <=> Fumarate. Quinone + Succinate <=> Hydroquinone + Fumarate (R02164, EC 1.3.5.1). Catalysed by succinate dehydrogenase flavoprotein subunit: ECBD_2937; succinate dehydrogenase iron-sulfur subunit: ECBD_2936; succinate dehydrogenase cytochrome b subunit: ECBD_2939; succinate dehydrogenase membrane anchor subunit: ECBD_2938; succinate dehydrogenase flavoprotein subunit: ECBD_3875; succinate dehydrogenase iron-sulfur subunit: ECBD_3876; succinate dehydrogenase subunit C: ECBD_3877; succinate dehydrogenase subunit D: ECBD_3878, subunit.
9. Fumarate <=> (S)-Malate. (S)-Malate <=> Fumarate + H2O (R01082, EC 4.2.1.2). Catalysed by fumarate hydratase, class I: ECBD_2034, ECBD_3909; fumarate hydratase, class II: ECBD_2035.
10. (S)-Malate => Oxaloacetate. (S)-Malate + NAD+ <=> Oxaloacetate + NADH + H+ (R00342, EC 1.1.1.37). Catalysed by malate dehydrogenase: ECBD_0511. Alternatively: (S)-Malate + Quinone <=> Oxaloacetate + Hydroquinone (R00361, EC 1.1.5.4). Catalysed by malate dehydrogenase (quinone): ECBD_1449.

[Methylcitrate cycle (module M00982, complete in this genome)]
1. Oxaloacetate + Propanoyl-CoA <=> 2-Methylcitrate. 2-Methylcitrate + CoA <=> Propanoyl-CoA + Oxaloacetate + H2O (R00931, EC 2.3.3.5). Catalysed by 2-methylcitrate synthase: ECBD_3324.
2. 2-Methylcitrate => 2-Methyl-trans-aconitate. Reaction R11263. No gene is listed for this step.
3. 2-Methyl-trans-aconitate => (Z)-But-2-ene-1,2,3-tricarboxylate. Reaction R11264. No gene is listed for this step.
  Alternative to steps 2-3: 2-Methylcitrate => (Z)-But-2-ene-1,2,3-tricarboxylate. 2-Methylcitrate <=> (Z)-But-2-ene-1,2,3-tricarboxylate + H2O (R04424, EC 4.2.1.79). Catalysed by 2-methylcitrate dehydratase: ECBD_3323.
4. (Z)-But-2-ene-1,2,3-tricarboxylate <=> (2S,3R)-3-Hydroxybutane-1,2,3-tricarboxylate. (2S,3R)-3-Hydroxybutane-1,2,3-tricarboxylate <=> (Z)-But-2-ene-1,2,3-tricarboxylate + H2O (R04425, EC 4.2.1.99). Catalysed by aconitate hydratase 2 / 2-methylisocitrate dehydratase: ECBD_3501; aconitate hydratase A / 2-methylisocitrate dehydratase: ECBD_2343.
5. (2S,3R)-3-Hydroxybutane-1,2,3-tricarboxylate <=> Succinate. (2S,3R)-3-Hydroxybutane-1,2,3-tricarboxylate <=> Pyruvate + Succinate (R00409, EC 4.1.3.30). Catalysed by isocitrate/methylisocitrate lyase: ECBD_4022; methylisocitrate lyase: ECBD_3326.
6. Succinate <=> Fumarate. Reaction R02164 (ECBD_2937, ECBD_2936, ECBD_2939, ECBD_2938, ECBD_3875, ECBD_3876, ECBD_3877, ECBD_3878, subunit), as in step 8 of module M00009.
7. Fumarate <=> (S)-Malate. Reaction R01082 (ECBD_2034, ECBD_3909, ECBD_2035), as in step 9 of module M00009.
8. (S)-Malate => Oxaloacetate. Reaction R00342 (ECBD_0511), as in step 10 of module M00009. Alternatively: Reaction R00361 (ECBD_1449), as in step 10 of module M00009.

[Pentose phosphate pathway, non-oxidative phase, fructose-6P => ribose-5P (module M00007, complete in this genome)]
1. D-Fructose 6-phosphate + D-Glyceraldehyde 3-phosphate <=> D-Erythrose 4-phosphate + D-Xylulose 5-phosphate (R01067, EC 2.2.1.1). Catalysed by transketolase: ECBD_0803, ECBD_1225.
2. D-Erythrose 4-phosphate + D-Fructose 6-phosphate <=> Sedoheptulose 7-phosphate + D-Glyceraldehyde 3-phosphate. Sedoheptulose 7-phosphate + D-Glyceraldehyde 3-phosphate <=> D-Erythrose 4-phosphate + D-Fructose 6-phosphate (R08575, EC 2.2.1.2). Catalysed by transaldolase: ECBD_1226, ECBD_3610.
3. Sedoheptulose 7-phosphate + D-Glyceraldehyde 3-phosphate <=> D-Ribose 5-phosphate + D-Xylulose 5-phosphate (R01641, EC 2.2.1.1). Catalysed by transketolase: ECBD_0803, ECBD_1225.
4. D-Xylulose 5-phosphate <=> D-Ribulose 5-phosphate. D-Ribulose 5-phosphate <=> D-Xylulose 5-phosphate (R01529, EC 5.1.3.1). Catalysed by ribulose-phosphate 3-epimerase: ECBD_0361.
5. D-Ribulose 5-phosphate <=> D-Ribose 5-phosphate. D-Ribose 5-phosphate <=> D-Ribulose 5-phosphate (R01056, EC 5.3.1.6). Catalysed by ribose 5-phosphate isomerase A: ECBD_0824; ribose 5-phosphate isomerase B: ECBD_3940.

[Glyoxylate cycle (module M00012, complete in this genome)]
1. Acetyl-CoA + Oxaloacetate <=> Citrate. Reaction R00351 (ECBD_2941, ECBD_3324), as in step 1 of module M00009.
2. Citrate => cis-Aconitate. Reaction R01325 (ECBD_3501, ECBD_2343), as in step 2 of module M00009.
3. cis-Aconitate => Isocitrate. Reaction R01900 (ECBD_3501, ECBD_2343), as in step 2 of module M00009.
4. Isocitrate => Glyoxylate. Isocitrate <=> Succinate + Glyoxylate (R00479, EC 4.1.3.1). Catalysed by isocitrate/methylisocitrate lyase: ECBD_4022.
5. Acetyl-CoA + Glyoxylate <=> (S)-Malate. (S)-Malate + CoA <=> Acetyl-CoA + H2O + Glyoxylate (R00472, EC 2.3.3.9). Catalysed by malate synthase: ECBD_0763.
6. (S)-Malate <=> Oxaloacetate. Reaction R00342 (ECBD_0511), as in step 10 of module M00009.

[Glycine cleavage system (module M00621, complete in this genome)]
1. Glycine + Lipoylprotein <=> [Protein]-S8-aminomethyldihydrolipoyllysine + CO2 (R03425, EC 1.4.4.2). Catalysed by glycine cleavage system P protein (glycine dehydrogenase): ECBD_0834.
2. [Protein]-S8-aminomethyldihydrolipoyllysine + Tetrahydrofolate <=> Dihydrolipoylprotein + 5,10-Methylenetetrahydrofolate + Ammonia (R04125, EC 2.1.2.10). Catalysed by glycine cleavage system T protein (aminomethyltransferase): ECBD_0832.
3. Dihydrolipoylprotein => Lipoylprotein. Dihydrolipoylprotein + NAD+ <=> Lipoylprotein + NADH + H+ (R03815, EC 1.8.1.4). Catalysed by dihydrolipoyl dehydrogenase: ECBD_3503.
4. From the substrate of step 2: Glycine + Tetrahydrofolate => Ammonia + 5,10-Methylenetetrahydrofolate. Glycine + Tetrahydrofolate + NAD+ <=> 5,10-Methylenetetrahydrofolate + Ammonia + CO2 + NADH + H+ (R01221, EC 1.4.1.27). Catalysed by glycine cleavage system P protein (glycine dehydrogenase): ECBD_0834; dihydrolipoyl dehydrogenase: ECBD_3503; glycine cleavage system T protein (aminomethyltransferase): ECBD_0832; glycine cleavage system H protein: ECBD_0833.

[Serine biosynthesis, glycerate-3P => serine (module M00020, complete in this genome)]
1. 3-Phospho-D-glycerate => 3-Phosphonooxypyruvate. 3-Phospho-D-glycerate + NAD+ <=> 3-Phosphonooxypyruvate + NADH + H+ (R01513, EC 1.1.1.95). Catalysed by D-3-phosphoglycerate dehydrogenase / 2-oxoglutarate reductase: ECBD_0825.
2. 3-Phosphonooxypyruvate => O-Phospho-L-serine. O-Phospho-L-serine + 2-Oxoglutarate <=> 3-Phosphonooxypyruvate + L-Glutamate (R04173, EC 2.6.1.52). Catalysed by phosphoserine aminotransferase: ECBD_2688.
3. O-Phospho-L-serine => L-Serine. O-Phospho-L-serine + H2O <=> L-Serine + Orthophosphate (R00582, EC 3.1.3.3). Catalysed by phosphoserine phosphatase: ECBD_3632.

[Pyruvate oxidation, pyruvate => acetyl-CoA (module M00307, complete in this genome)]
1. Pyruvate + Thiamin diphosphate => 2-(alpha-Hydroxyethyl)thiamine diphosphate. Pyruvate + Thiamin diphosphate <=> 2-(alpha-Hydroxyethyl)thiamine diphosphate + CO2 (R00014, EC 1.2.4.1). Catalysed by pyruvate dehydrogenase E1 component: ECBD_3505.
2. 2-(alpha-Hydroxyethyl)thiamine diphosphate + Enzyme N6-(lipoyl)lysine <=> [Dihydrolipoyllysine-residue acetyltransferase] S-acetyldihydrolipoyllysine + Thiamin diphosphate (R03270, EC 1.2.4.1). Catalysed by pyruvate dehydrogenase E1 component: ECBD_3505.
3. [Dihydrolipoyllysine-residue acetyltransferase] S-acetyldihydrolipoyllysine => Acetyl-CoA + Enzyme N6-(dihydrolipoyl)lysine. Acetyl-CoA + Enzyme N6-(dihydrolipoyl)lysine <=> CoA + [Dihydrolipoyllysine-residue acetyltransferase] S-acetyldihydrolipoyllysine (R02569, EC 2.3.1.12). Catalysed by pyruvate dehydrogenase E2 component (dihydrolipoyllysine-residue acetyltransferase): ECBD_3504.
  Alternative to steps 1-3: Pyruvate => Acetyl-CoA. Pyruvate + CoA + NAD+ <=> Acetyl-CoA + CO2 + NADH + H+ (R00209, EC 1.2.1.104). Catalysed by pyruvate dehydrogenase E1 component: ECBD_3505; dihydrolipoyl dehydrogenase: ECBD_3503; pyruvate dehydrogenase E2 component (dihydrolipoyllysine-residue acetyltransferase): ECBD_3504. Alternatively: 2 Reduced ferredoxin + Acetyl-CoA + CO2 + 2 H+ <=> 2 Oxidized ferredoxin + Pyruvate + CoA (R01196, EC 1.2.7.1). Catalysed by pyruvate-ferredoxin/flavodoxin oxidoreductase: ECBD_2246. Alternatively: Pyruvate + CoA + Oxidized flavodoxin <=> Acetyl-CoA + CO2 + Reduced flavodoxin (R10866, EC 1.2.8.1). Catalysed by pyruvate-ferredoxin/flavodoxin oxidoreductase: ECBD_2246.
4. Enzyme N6-(dihydrolipoyl)lysine => Enzyme N6-(lipoyl)lysine. Reaction R07618 (ECBD_3503), as in step 6 of module M00009.

[Cysteine biosynthesis, serine => cysteine (module M00021, complete in this genome)]
1. L-Serine => O-Acetyl-L-serine. L-Serine + Acetyl-CoA <=> O-Acetyl-L-serine + CoA (R00586, EC 2.3.1.30). Catalysed by serine O-acetyltransferase: ECBD_0118.
2. O-Acetyl-L-serine + Hydrogen sulfide => L-Cysteine. O-Acetyl-L-serine + Hydrogen sulfide <=> L-Cysteine + Acetate (R00897, EC 2.5.1.47). Catalysed by cysteine synthase: ECBD_1267.

[Phosphate acetyltransferase-acetate kinase pathway, acetyl-CoA => acetate (module M00579, complete in this genome)]
1. Acetyl-CoA <=> Acetyl phosphate. Acetyl-CoA + Orthophosphate <=> CoA + Acetyl phosphate (R00230, EC 2.3.1.8). Catalysed by phosphate acetyltransferase: ECBD_1362.
2. Acetyl phosphate <=> Acetate. ATP + Acetate <=> ADP + Acetyl phosphate (R00315, EC 2.7.2.1). Catalysed by acetate kinase: ECBD_1363.

[Reductive pentose phosphate cycle (Calvin cycle) (module M00165, partly present)]
1. CO2 + D-Ribulose 1,5-bisphosphate => 3-Phospho-D-glycerate. Reaction R00024. No gene is listed for this step.
2. 3-Phospho-D-glycerate <=> 3-Phospho-D-glyceroyl phosphate. Reaction R01512 (ECBD_0812), as in step 7 of module M00001.
3. 3-Phospho-D-glyceroyl phosphate <=> D-Glyceraldehyde 3-phosphate. Reaction R01061 (ECBD_1865, ECBD_2224), as in step 6 of module M00001.
4. D-Glyceraldehyde 3-phosphate <=> Glycerone phosphate. Reaction R01015 (ECBD_4105), as in step 5 of module M00001.
5. D-Glyceraldehyde 3-phosphate + Glycerone phosphate <=> D-Fructose 1,6-bisphosphate. Reaction R01068 (ECBD_0813, ECBD_1560), as in step 4 of module M00001.
6. D-Fructose 1,6-bisphosphate => D-Fructose 6-phosphate. D-Fructose 1,6-bisphosphate + H2O <=> D-Fructose 6-phosphate + Orthophosphate (R00762, EC 3.1.3.11). Catalysed by fructose-1,6-bisphosphatase II: ECBD_0808, ECBD_4099; fructose-1,6-bisphosphatase I: ECBD_3802.
7. D-Fructose 6-phosphate + D-Glyceraldehyde 3-phosphate <=> D-Erythrose 4-phosphate + D-Xylulose 5-phosphate. Reaction R01067 (ECBD_0803, ECBD_1225), as in step 1 of module M00007.
8. D-Erythrose 4-phosphate + Glycerone phosphate => Sedoheptulose 1,7-bisphosphate. Sedoheptulose 1,7-bisphosphate <=> Glycerone phosphate + D-Erythrose 4-phosphate (R01829, EC 4.1.2.13). Catalysed by fructose-bisphosphate aldolase, class II: ECBD_0813; fructose-bisphosphate aldolase, class I: ECBD_1560.
9. From the product of step 7: D-Erythrose 4-phosphate + D-Fructose 6-phosphate <=> Sedoheptulose 7-phosphate + D-Glyceraldehyde 3-phosphate. Reaction R08575 (ECBD_1226, ECBD_3610), as in step 2 of module M00007.
10. From the product of step 8: Sedoheptulose 1,7-bisphosphate => Sedoheptulose 7-phosphate. Reaction R01845. No gene is listed for this step.
11. Sedoheptulose 7-phosphate + D-Glyceraldehyde 3-phosphate <=> D-Ribose 5-phosphate + D-Xylulose 5-phosphate. Reaction R01641 (ECBD_0803, ECBD_1225), as in step 3 of module M00007.
12. D-Ribose 5-phosphate <=> D-Ribulose 5-phosphate. Reaction R01056 (ECBD_0824, ECBD_3940), as in step 5 of module M00007.
13. From the product of step 11: D-Xylulose 5-phosphate <=> D-Ribulose 5-phosphate. Reaction R01529 (ECBD_0361), as in step 4 of module M00007.
14. D-Ribulose 5-phosphate => D-Ribulose 1,5-bisphosphate. ATP + D-Ribulose 5-phosphate <=> ADP + D-Ribulose 1,5-bisphosphate (R01523, EC 2.7.1.19). Catalysed by phosphoribulokinase: ECBD_0393.

[Pentose phosphate pathway (Pentose phosphate cycle) (module M00004, partly present)]
1. beta-D-Glucose 6-phosphate => D-Glucono-1,5-lactone 6-phosphate. beta-D-Glucose 6-phosphate + NADP+ <=> D-Glucono-1,5-lactone 6-phosphate + NADPH + H+ (R02736, EC 1.1.1.363, 1.1.1.49). Catalysed by glucose-6-phosphate 1-dehydrogenase: ECBD_1787. Alternatively: beta-D-Glucose 6-phosphate + NAD+ <=> D-Glucono-1,5-lactone 6-phosphate + NADH + H+ (R10907, EC 1.1.1.363). Catalysed by glucose-6-phosphate 1-dehydrogenase: ECBD_1787.
2. D-Glucono-1,5-lactone 6-phosphate => 6-Phospho-D-gluconate. Reaction R02035. No gene is listed for this step.
3. 6-Phospho-D-gluconate => D-Ribulose 5-phosphate. 6-Phospho-D-gluconate + NADP+ <=> D-Ribulose 5-phosphate + CO2 + NADPH + H+ (R01528, EC 1.1.1.44). Catalysed by 6-phosphogluconate dehydrogenase: ECBD_1630. Alternatively: 6-Phospho-D-gluconate + NAD+ <=> D-Ribulose 5-phosphate + CO2 + NADH + H+ (R10221, EC 1.1.1.343). Catalysed by 6-phosphogluconate dehydrogenase: ECBD_1630.
4. D-Ribulose 5-phosphate <=> D-Xylulose 5-phosphate. Reaction R01529 (ECBD_0361), as in step 4 of module M00007.
5. From the product of step 3: D-Ribulose 5-phosphate <=> D-Ribose 5-phosphate. Reaction R01056 (ECBD_0824, ECBD_3940), as in step 5 of module M00007.
6. D-Ribose 5-phosphate + D-Xylulose 5-phosphate <=> Sedoheptulose 7-phosphate + D-Glyceraldehyde 3-phosphate. Reaction R01641 (ECBD_0803, ECBD_1225), as in step 3 of module M00007.
7. Sedoheptulose 7-phosphate + D-Glyceraldehyde 3-phosphate <=> D-Erythrose 4-phosphate + D-Fructose 6-phosphate. Reaction R08575 (ECBD_1226, ECBD_3610), as in step 2 of module M00007.
8. D-Erythrose 4-phosphate + D-Xylulose 5-phosphate <=> D-Fructose 6-phosphate + D-Glyceraldehyde 3-phosphate. Reaction R01067 (ECBD_0803, ECBD_1225), as in step 1 of module M00007.
9. D-Fructose 6-phosphate <=> alpha-D-Glucose 6-phosphate. Reaction R13199 (ECBD_4012), as in step 2 of module M00001.
10. alpha-D-Glucose 6-phosphate <=> beta-D-Glucose 6-phosphate (R02739, EC 5.3.1.9). Catalysed by glucose-6-phosphate isomerase: ECBD_4012.

[Reductive citrate cycle (Arnon-Buchanan cycle) (module M00173, partly present)]
1. Acetyl-CoA <=> Pyruvate. Reaction R01196 (ECBD_2246), as in the alternative to steps 1-3 of module M00307. Alternatively: Reaction R10866 (ECBD_2246), as in the alternative to steps 1-3 of module M00307.
2. Pyruvate => Phosphoenolpyruvate. ATP + Pyruvate + H2O <=> AMP + Phosphoenolpyruvate + Orthophosphate (R00199, EC 2.7.9.2). Catalysed by pyruvate, water dikinase: ECBD_1944.
3. Phosphoenolpyruvate => Oxaloacetate. Orthophosphate + Oxaloacetate <=> H2O + Phosphoenolpyruvate + CO2 (R00345, EC 4.1.1.31). Catalysed by phosphoenolpyruvate carboxylase: ECBD_4068.
4. Oxaloacetate <=> (S)-Malate. Reaction R00342 (ECBD_0511), as in step 10 of module M00009.
5. (S)-Malate <=> Fumarate. Reaction R01082 (ECBD_2034, ECBD_3909, ECBD_2035), as in step 9 of module M00009.
6. Fumarate <=> Succinate. Reaction R02164 (ECBD_2937, ECBD_2936, ECBD_2939, ECBD_2938, ECBD_3875, ECBD_3876, ECBD_3877, ECBD_3878, subunit), as in step 8 of module M00009.
7. Succinate <=> Succinyl-CoA. Reaction R00405 (ECBD_2932, ECBD_2933), as in step 7 of module M00009.
8. Succinyl-CoA <=> 2-Oxoglutarate. Reaction R01197. No gene is listed for this step.
9. 2-Oxoglutarate <=> Isocitrate. Reaction R00267 (ECBD_2463), as in step 3 of module M00009.
10. Isocitrate => cis-Aconitate. Reaction R01900 (ECBD_3501, ECBD_2343), as in step 2 of module M00009.
11. cis-Aconitate => Citrate. Reaction R01325 (ECBD_3501, ECBD_2343), as in step 2 of module M00009.
12. Citrate => (3S)-Citryl-CoA. Reaction R01322. No gene is listed for this step.
13. (3S)-Citryl-CoA => Oxaloacetate + Acetyl-CoA. Reaction R00354. No gene is listed for this step.

[Semi-phosphorylative Entner-Doudoroff pathway, gluconate => glycerate-3P (module M00308, partly present)]
1. D-Gluconic acid => 2-Dehydro-3-deoxy-D-gluconate. Reaction R01538. No gene is listed for this step.
2. 2-Dehydro-3-deoxy-D-gluconate => 2-Dehydro-3-deoxy-6-phospho-D-gluconate. ATP + 2-Dehydro-3-deoxy-D-gluconate <=> ADP + 2-Dehydro-3-deoxy-6-phospho-D-gluconate (R01541, EC 2.7.1.45). Catalysed by 2-dehydro-3-deoxygluconokinase: ECBD_0213.
3. 2-Dehydro-3-deoxy-6-phospho-D-gluconate <=> D-Glyceraldehyde 3-phosphate + Pyruvate (R05605, EC 4.1.2.14). Catalysed by 2-dehydro-3-deoxyphosphogluconate aldolase / (4S)-4-hydroxy-2-oxoglutarate aldolase: ECBD_1789.
4. D-Glyceraldehyde 3-phosphate <=> 3-Phospho-D-glyceroyl phosphate. Reaction R01061 (ECBD_1865, ECBD_2224), as in step 6 of module M00001.
5. 3-Phospho-D-glyceroyl phosphate <=> 3-Phospho-D-glycerate. Reaction R01512 (ECBD_0812), as in step 7 of module M00001.

[Further reactions]
  Acetyl-CoA => Malonyl-CoA. ATP + Acetyl-CoA + HCO3- <=> ADP + Orthophosphate + Malonyl-CoA (R00742, EC 6.4.1.2). Catalysed by acetyl-CoA carboxylase, biotin carboxylase subunit: ECBD_0489; acetyl-CoA carboxylase carboxyl transferase subunit alpha: ECBD_3434; acetyl-CoA carboxylase carboxyl transferase subunit beta: ECBD_1343; acetyl-CoA carboxylase biotin carboxyl carrier protein: ECBD_0490.
  3-Hydroxypropionyl-CoA => Propenoyl-CoA. 3-Hydroxypropionyl-CoA <=> Propenoyl-CoA + H2O (R03045, EC 4.2.1.17). Catalysed by 3-hydroxyacyl-CoA dehydrogenase / enoyl-CoA hydratase / 3-hydroxybutyryl-CoA epimerase: ECBD_1319; 3-hydroxyacyl-CoA dehydrogenase / enoyl-CoA hydratase / 3-hydroxybutyryl-CoA epimerase / enoyl-CoA isomerase: ECBD_4179.
  (R)-Methylmalonyl-CoA <=> Succinyl-CoA (R00833, EC 5.4.99.2). Catalysed by methylmalonyl-CoA mutase: ECBD_0821.
  Crotonoyl-CoA <=> (S)-3-Hydroxybutanoyl-CoA. (S)-3-Hydroxybutanoyl-CoA <=> Crotonoyl-CoA + H2O (R03026, EC 4.2.1.150, 4.2.1.17). Catalysed by short-chain-enoyl-CoA hydratase: ECBD_3827; 3-hydroxyacyl-CoA dehydrogenase / enoyl-CoA hydratase / 3-hydroxybutyryl-CoA epimerase: ECBD_1319; 3-hydroxyacyl-CoA dehydrogenase / enoyl-CoA hydratase / 3-hydroxybutyryl-CoA epimerase / enoyl-CoA isomerase: ECBD_4179.
  (S)-3-Hydroxybutanoyl-CoA <=> Acetoacetyl-CoA. (S)-3-Hydroxybutanoyl-CoA + NAD+ <=> Acetoacetyl-CoA + NADH + H+ (R01975, EC 1.1.1.35). Catalysed by 3-hydroxyacyl-CoA dehydrogenase / enoyl-CoA hydratase / 3-hydroxybutyryl-CoA epimerase: ECBD_1319; 3-hydroxyacyl-CoA dehydrogenase / enoyl-CoA hydratase / 3-hydroxybutyryl-CoA epimerase / enoyl-CoA isomerase: ECBD_4179.
  Acetoacetyl-CoA <=> Acetyl-CoA. 2 Acetyl-CoA <=> CoA + Acetoacetyl-CoA (R00238, EC 2.3.1.9). Catalysed by acetyl-CoA C-acetyltransferase: ECBD_0878, ECBD_1435.
  Hydrogen peroxide => Oxygen. 2 Hydrogen peroxide <=> Oxygen + 2 H2O (R00009, EC 1.11.1.6). Catalysed by catalase: ECBD_1913.
  Glycine => L-Serine. 5,10-Methylenetetrahydrofolate + Glycine + H2O <=> Tetrahydrofolate + L-Serine (R00945, EC 2.1.2.1). Catalysed by glycine hydroxymethyltransferase: ECBD_1133.
  (S)-Malate <=> Pyruvate. (S)-Malate + NAD+ <=> Pyruvate + CO2 + NADH + H+ (R00214, EC 1.1.1.38). Catalysed by malate dehydrogenase (oxaloacetate-decarboxylating): ECBD_2160.
  Acetate => Acetyl-CoA. ATP + Acetate + CoA <=> AMP + Diphosphate + Acetyl-CoA (R00235, EC 6.2.1.1). Catalysed by acetyl-CoA synthetase: ECBD_3963.
  CO2 => Formate. CO2 + Hydrogen <=> Formate (R12754, EC 1.17.98.5). Catalysed by formate dehydrogenase (hydrogenase) / hydrogen-dependent carbon dioxide reductase: ECBD_3952, ECBD_3953.
  10-Formyltetrahydrofolate => 5,10-Methenyltetrahydrofolate. 5,10-Methenyltetrahydrofolate + H2O <=> 10-Formyltetrahydrofolate + H+ (R01655, EC 3.5.4.9). Catalysed by methylenetetrahydrofolate dehydrogenase (NADP+) / methenyltetrahydrofolate cyclohydrolase: ECBD_3129.
  5,10-Methenyltetrahydrofolate => 5,10-Methylenetetrahydrofolate. 5,10-Methylenetetrahydrofolate + NADP+ <=> 5,10-Methenyltetrahydrofolate + NADPH (R01220, EC 1.5.1.5). Catalysed by methylenetetrahydrofolate dehydrogenase (NADP+) / methenyltetrahydrofolate cyclohydrolase: ECBD_3129.
  5,10-Methylenetetrahydrofolate => 5-Methyltetrahydrofolate. 5-Methyltetrahydrofolate + NAD+ <=> 5,10-Methylenetetrahydrofolate + NADH + H+ (R07168, EC 1.5.1.54). Catalysed by methylenetetrahydrofolate reductase (NADH): ECBD_4082.
  6-Phospho-D-gluconate => 2-Dehydro-3-deoxy-6-phospho-D-gluconate. 6-Phospho-D-gluconate <=> 2-Dehydro-3-deoxy-6-phospho-D-gluconate + H2O (R02036, EC 4.2.1.12). Catalysed by phosphogluconate dehydratase: ECBD_1788.
  Oxaloacetate => Phosphoenolpyruvate. ATP + Oxaloacetate <=> ADP + Phosphoenolpyruvate + CO2 (R00341, EC 4.1.1.49). Catalysed by phosphoenolpyruvate carboxykinase (ATP): ECBD_0342.
  (S)-Malate <=> Pyruvate + CO2. (S)-Malate + NADP+ <=> Pyruvate + CO2 + NADPH + H+ (R00216, EC 1.1.1.40). Catalysed by malate dehydrogenase (oxaloacetate-decarboxylating)(NADP+): ECBD_1227.
  D-Ribose 5-phosphate <=> 5-Phospho-alpha-D-ribose 1-diphosphate. ATP + D-Ribose 5-phosphate <=> AMP + 5-Phospho-alpha-D-ribose 1-diphosphate (R01049, EC 2.7.6.1). Catalysed by ribose-phosphate pyrophosphokinase: ECBD_2414.
  Succinate semialdehyde <=> 4-Hydroxybutanoic acid. 4-Hydroxybutanoic acid + NAD+ <=> Succinate semialdehyde + NADH + H+ (R01644, EC 1.1.1.61). Catalysed by 4-hydroxybutyrate dehydrogenase / sulfolactaldehyde 3-reductase: ECBD_4145.
  2-Oxoglutarate => Succinyl-CoA. 2-Oxoglutarate + CoA + NAD+ <=> Succinyl-CoA + CO2 + NADH + H+ (R08549, EC 1.2.1.105). Catalysed by 2-oxoglutarate dehydrogenase E1 component: ECBD_2935; dihydrolipoyl dehydrogenase: ECBD_3503; 2-oxoglutarate dehydrogenase E2 component (dihydrolipoamide succinyltransferase): ECBD_2934.
  alpha-D-Glucose 6-phosphate <=> beta-D-Fructose 6-phosphate (R02740, EC 5.3.1.9). Catalysed by glucose-6-phosphate isomerase: ECBD_4012.
  L-Serine => Ammonia + Pyruvate. L-Serine <=> Pyruvate + Ammonia (R00220, EC 4.3.1.17, 4.3.1.19). Catalysed by L-serine dehydratase: ECBD_0628, ECBD_0931, ECBD_1828; threonine dehydratase: ECBD_0623, ECBD_4267.
  Ammonia => Carbamoyl phosphate. ATP + Ammonia + HCO3- <=> ADP + Carbamoyl phosphate + H2O (R00150, EC 2.7.2.2). Catalysed by carbamate kinase: ECBD_0863, ECBD_3137, ECBD_3334, ECBD_4205.
  Formate => CO2. Formate + NAD+ <=> H+ + CO2 + NADH (R00519, EC 1.17.1.9). Catalysed by formate dehydrogenase major subunit: ECBD_4131; formate dehydrogenase iron-sulfur subunit: ECBD_4132; formate dehydrogenase subunit gamma: ECBD_4133.
  D-Gluconic acid => 6-Phospho-D-gluconate. ATP + D-Gluconic acid <=> ADP + 6-Phospho-D-gluconate (R01737, EC 2.7.1.12). Catalysed by gluconokinase: ECBD_0306, ECBD_3768.
  Formaldehyde => Formate. S-Formylglutathione + H2O <=> Formate + Glutathione (R00527, EC 3.1.2.12). Catalysed by S-formylglutathione hydrolase: ECBD_1504, ECBD_3302.
  Formaldehyde => Formate. S-(Hydroxymethyl)glutathione + NAD+ <=> S-Formylglutathione + NADH + H+ (R06983, EC 1.1.1.284). Catalysed by S-(hydroxymethyl)glutathione dehydrogenase / alcohol dehydrogenase: ECBD_3301.

[Modules complete in this genome]
  Serine biosynthesis, glycerate-3P => serine (M00020)
  Cysteine biosynthesis, serine => cysteine (M00021)
  Citrate cycle, first carbon oxidation, oxaloacetate => 2-oxoglutarate (M00010)
  Citrate cycle, second carbon oxidation, 2-oxoglutarate => oxaloacetate (M00011)
  Glyoxylate cycle (M00012)
  Glycolysis, core module involving three-carbon compounds (M00002)
  PRPP biosynthesis, ribose-5P => PRPP (M00005)
  Glycolysis (Embden-Meyerhof pathway), glucose => pyruvate (M00001)
  Pentose phosphate pathway, non-oxidative phase, fructose-6P => ribose-5P (M00007)
  Citrate cycle (TCA cycle, Krebs cycle) (M00009)
  Glycine cleavage system (M00621)
  Phosphate acetyltransferase-acetate kinase pathway, acetyl-CoA => acetate (M00579)
  CAM (Crassulacean acid metabolism), dark (M00168)
  Pyruvate oxidation, pyruvate => acetyl-CoA (M00307)
  Methylcitrate cycle (M00982)
